Cardiolipin Biosynthesis CL(14:0/16:0/22:5(4Z,7Z,10Z,13Z,16Z)/18:4(6Z,9Z,12Z,15Z)) (SMP0199935)

Organism: Homo sapiens
Category: Metabolite Pathway / Metabolic

Description:
Cardiolipin (CL) is an important component of the inner mitochondrial membrane where it constitutes about 20% of the total lipid composition. It is essential for the optimal function of numerous enzymes that are involved in mitochondrial energy metabolism (Wikipedia). Cardiolipin biosynthesis occurs mainly in the mitochondria, but there also exists an alternative synthesis route for CDP-diacylglycerol that takes place in the endoplasmic reticulum. This second route may supplement this pathway. All membrane-localized enzymes are coloured dark green in the image. First, dihydroxyacetone phosphate (or glycerone phosphate) from glycolysis is used by the cytosolic enzyme glycerol-3-phosphate dehydrogenase [NAD(+)] to synthesize sn-glycerol 3-phosphate. Second, the mitochondrial outer membrane enzyme glycerol-3-phosphate acyltransferase esterifies an acyl-group to the sn-1 position of sn-glycerol 3-phosphate to form 1-acyl-sn-glycerol 3-phosphate (lysophosphatidic acid or LPA). Third, the enzyme 1-acyl-sn-glycerol-3-phosphate acyltransferase converts LPA into phosphatidic acid (PA or 1,2-diacyl-sn-glycerol 3-phosphate) by esterifying an acyl-group to the sn-2 position of the glycerol backbone. PA is then transferred to the inner mitochondrial membrane to continue cardiolipin synthesis. Fourth, magnesium-dependent phosphatidate cytidylyltransferase catalyzes the conversion of PA into CDP-diacylglycerol. Fifth, CDP-diacylglycerol--glycerol-3-phosphate 3-phosphatidyltransferase synthesizes phosphatidylglycerophosphate (PGP). Sixth, phosphatidylglycerophosphatase and protein-tyrosine phosphatase dephosphorylates PGP to form phosphatidylglycerol (PG). Last, cardiolipin synthase catalyzes the synthesis of cardiolipin by transferring a phosphatidyl group from a second CDP-diacylglycerol to PG. It requires a divalent metal cation cofactor.

Reactions among these elements:
1. Dihydroxyacetone phosphate + NADH => Glycerol 3-phosphate + NAD; catalyst: Glycerol-3-phosphate dehydrogenase [NAD(+)], cytoplasmic (GPD1)
2. CDP-DG(14:0/16:0) + Glycerol 3-phosphate => PGP(14:0/16:0) + Cytidine monophosphate; catalyst: CDP-diacylglycerol--glycerol-3-phosphate 3-phosphatidyltransferase, mitochondrial
3. Tetradecanoyl-CoA  + Glycerol 3-phosphate => Coenzyme A + LysoPA(14:0/0:0); catalyst: Glycerol-3-phosphate acyltransferase (GPAM), glycerol-3-phosphate acyltransferase

Proteins:
Glycerol-3-phosphate dehydrogenase [NAD(+)], cytoplasmic (GPD1, P21695); 1-Acyl-sn-glycerol-3-phosphate acyltransferase epsilon (AGPAT5, Q9NUQ2); Phosphatidate cytidylyltransferase 2 (CDS2, O95674); CDP-diacylglycerol--glycerol-3-phosphate 3-phosphatidyltransferase, mitochondrial (PGS1, Q32NB8); Phosphatidylglycerophosphatase and protein-tyrosine phosphatase 1 (PTPMT1, Q8WUK0); Cardiolipin synthase (CRLS1, Q9UJA2); Glycerol-3-phosphate acyltransferase

Genes in the diagram:
GPAM

Metabolites:
CDP-DG(14:0/16:0); Coenzyme A; Cytidine monophosphate; Cytidine triphosphate; Dihydroxyacetone phosphate; Glycerol 3-phosphate; Hydrogen Ion; LysoPA(14:0/0:0); NAD; NADH; PA(14:0/16:0); PG(16:0/16:0); PGP(14:0/16:0); Phosphate; Pyrophosphate; Tetradecanoyl-CoA ; Water

References:
PMID 16678169, PMID 21173190, PMID 22409430, PMID 16460752, PMID 24549054, PMID 7772607, PMID 14702039, PMID 17974005